One subsystem of 1120941.3 (emmamglass/ProbioticsAndWomensHealth), a genome-scale metabolic model of Actinomyces dentalis DSM 19115: 14 reactions and 17 genes.
The model file names no subsystems; reactions are grouped by the subsystem or pathway that their identifiers have in BiGG, VMH, KEGG or MetaCyc, so a group may be only a fragment of its pathway.
Identifiers like acq:AM609_08950 are KEGG genes, often of other species, which seem to stand in for this genome's matching genes.

- H2O + NAD -> AMP + 2 H+ + Nicotinamide ribonucleotide in the cytosol. NAD diphosphatase (EC 3.6.1.22, 3.6.1.9), encoded by acq:AM609_08950.
- Nicotinamide ribonucleotide + H2O <-> N-Ribosylnicotinamide + Phosphate in the cytosol. Nicotinamide ribonucleotide phosphohydrolase (EC 3.1.3.5), encoded by bih:BIP78_1623 or hyz:AXW84_09090.
- Phosphate + N-Ribosylnicotinamide <-> H+ + Nicotinamide + Ribose 1-phosphate in the cytosol. N-Ribosylnicotinamide:orthophosphate ribosyltransferase (EC 2.4.2.1), encoded by acq:AM609_14870 or acq:AM609_04970 or acto:C3V41_05865.
- Nicotinamide + H2O <-> Niacin + NH3 in the cytosol. Nicotinamidase (EC 3.5.1.19, 3.5.1.4), encoded by actp:B6G06_04425 or gac:GACE_1655.
- PPi + Nicotinate ribonucleotide <-> PRPP + Niacin in the cytosol. Nicotinate Phosphoribosyltransferase (EC 2.4.2.11), encoded by aaxa:NCTC10138_01451 or acq:AM609_03600.
- Nicotinate D-ribonucleoside + Phosphate <-> H+ + Niacin + Ribose 1-phosphate in the cytosol. Nicotinate D-ribonucleoside:orthophosphate ribosyltransferase (EC 2.4.2.1), encoded by acq:AM609_14870 or acq:AM609_04970 or acto:C3V41_05865.
- ATP + Nicotinamide ribonucleotide <-> NAD + PPi in the cytosol. Atp:Nicotinamide-Nucleotide Adenylyltransferase, Nucleus (EC 2.7.7.1, 2.7.7.18), encoded by mul:MUL_3692 or acq:AM609_04910 or cse:Cseg_3705.
- H2O + Nicotinamide ribonucleotide <-> NH3 + Nicotinate ribonucleotide in the cytosol. Nicotinamide-D-ribonucleotide amidohydrolase (EC 3.5.1.42), encoded by acq:AM609_04340.
- Nicotinate ribonucleotide + H2O -> Nicotinate D-ribonucleoside + Phosphate in the cytosol. Nicotinate D-ribonucleotide phosphohydrolase (EC 3.1.3.5), encoded by bih:BIP78_1623 or hyz:AXW84_09090.
- ATP + Nicotinate ribonucleotide -> Deamido-NAD + PPi in the cytosol. Atp:Nicotinamide-Nucleotide Adenylyltransferase, Nucleus (EC 2.7.7.1, 2.7.7.18), encoded by mul:MUL_3692 or acq:AM609_04910 or cse:Cseg_3705.
- H2O + Deamido-NAD <-> AMP + 2 H+ + Nicotinate ribonucleotide in the cytosol. Deamino-NAD+ nucleotidohydrolase (EC 3.6.1.22, 3.6.1.9), encoded by acq:AM609_08950.
- H2O + ATP + L-Glutamine + Deamido-NAD -> NAD + PPi + AMP + L-Glutamate + 2 H+ in the cytosol. Nad(+) Synthase (Glutamine-Hydrolysing) (EC 6.3.5.1), encoded by acq:AM609_12325.
- ATP + NAD <-> NADP + ADP + H+ in the cytosol. Rxnbwi-19.X (EC 2.7.1.23), encoded by acq:AM609_07805.
- N-Formyl maleamic acid + H2O <-> Maleamate + Formate + H+ in the cytosol. N-Formylmaleamic Acid Amidohydrolase (EC 3.5.1.106), encoded by xyl:ET495_14660.

Genes: actp:B6G06_04425, gac:GACE_1655, bih:BIP78_1623, hyz:AXW84_09090, aaxa:NCTC10138_01451, acq:AM609_03600, mul:MUL_3692, acq:AM609_04910, cse:Cseg_3705, acq:AM609_14870, acq:AM609_04970, acto:C3V41_05865, acq:AM609_08950, acq:AM609_12325, acq:AM609_04340, acq:AM609_07805, xyl:ET495_14660

Subsystem: Nicotinate and nicotinamide metabolism